One subsystem of Path2Models BMID000000141668, a genome-scale metabolic model of Cellulophaga algicola (strain DSM 14237 / IC166 / ACAM 630): 2 reactions and 3 genes.
The model assigns no subsystems; reactions are grouped by the KEGG pathway of their KEGG reaction, so a group may be only a fragment of its pathway. Arrows are two-way because the pipeline did not curate directions.

reaction | equation | compartment | EC | gene rule | PMID
Linoleoyl-CoA,hydrogen-donor:oxygen oxidoreductase | 2 H2O + gamma-linolenate + an oxidized electron acceptor <=> AH2 + linoleate + dioxygen | intracellular | 1.14.19.-, 1.14.19.3 | Celal_2252 or MetaCyc_GHJ1_3981_MONOMER | -
Phosphatidylcholine 2-acylhydrolase | linoleate + 1-acylglycerophosphocholine <=> a 1,2-diacyl-sn-glycero-3-phosphocholine + H2O | intracellular | 3.1.1.4 | Celal_3085 | -

Subsystem: Linoleic acid metabolism